Propanoate metabolism in Enterococcus faecium UAA718
Subsystem of AGORA2 Enterococcus faecium UAA718, a genome-scale metabolic model of Enterococcus faecium UAA718, version 2.01. It holds 3 reactions and 3 genes.

- 2-Oxobutanoate + CoA => Formate + Propanoyl-CoA in the cytosol. 2-Oxobutanoate formate lyase (EC 2.3.1.54), encoded by SK5_RS15225.
- phosphate + Propanoyl-CoA => CoA + Propanoyl phosphate in the cytosol. Phosphate acetyltransferase (EC 2.3.1.8), encoded by SK5_RS10395.
- ADP + Propanoyl phosphate <=> ATP + Propionate in the cytosol. Propionate kinase (EC 2.7.2.1), encoded by SK5_RS07205.